A KEGG organism pathway
Organism: Lactococcus garvieae ATCC 49156 (Prokaryotes > Bacteria > Bacilli > Lactococcus)
The steps and any description are KEGG's general ones. This genome's genes are matched to them by orthology.

## Reactions
- Pyridoxal => Pyridoxal phosphate. ATP + Pyridoxal <=> ADP + Pyridoxal phosphate (R00174, EC 2.7.1.35). Catalysed by pyridoxine kinase: LCGT_0316.
- Pyridoxine => Pyridoxine phosphate. ATP + Pyridoxine <=> ADP + Pyridoxine phosphate (R01909, EC 2.7.1.35). Catalysed by pyridoxine kinase: LCGT_0316.
- Pyridoxamine => Pyridoxamine phosphate. ATP + Pyridoxamine <=> ADP + Pyridoxamine phosphate (R02493, EC 2.7.1.35). Catalysed by pyridoxine kinase: LCGT_0316.

This pathway is Vitamin B6 metabolism - Lactococcus garvieae ATCC 49156.
KEGG pathway lgr00750
Class: Metabolism > Metabolism of cofactors and vitamins
